# ABC transporters - Alteromonas sp. OM2203
KEGG pathway altz02010
Organism: Alteromonas sp. OM2203 (Prokaryotes > Bacteria > other Gammaproteobacteria > Alteromonas)
Projected from a reference pathway through KEGG orthologs, so not all of it need apply to this organism.
Only part of this genome's gene assignments is listed here.
Class: Environmental Information Processing > Membrane transport

## Interactions and regulation (reference wiring, genes placed by orthology)
* Key: -> activation, -| inhibition, => induced expression, =| repressed expression, --- binding, -+- dissociation, ..> indirect effect, -/- lost interaction, ... state change.
* Molybdate is linked to modA (relation type not given)
* Lipopolysaccharide is linked to the complex of lptB + lptG (relation type not given)
* Heme is linked to the complex of ccmA + ccmB (relation type not given)
* Phospholipid is linked to the complex of mlaF + mlaE + mlaD (relation type not given)

## Genes
* modA (ACM0P2_11710): molybdate transport system substrate-binding protein [K02020]
* mlaF (ACM0P2_03620): phospholipid/cholesterol/gamma-HCH transport system ATP-binding protein [K02065]
* mlaE (ACM0P2_03625): phospholipid/cholesterol/gamma-HCH transport system permease protein [K02066]
* mlaD (ACM0P2_03630): phospholipid/cholesterol/gamma-HCH transport system substrate-binding protein [K02067]
* ccmA (ACM0P2_04595): heme exporter protein A [K02193; EC 7.6.2.5]
* ccmB (ACM0P2_04600): heme exporter protein B [K02194]
* lptB (ACM0P2_03590): lipopolysaccharide export system ATP-binding protein [K06861; EC 7.5.2.5]
* ftsX (ACM0P2_17860): cell division transport system permease protein [K09811]
* ftsE (ACM0P2_17865): cell division transport system ATP-binding protein [K09812]
* lptG (ACM0P2_15725): lipopolysaccharide export system permease protein [K11720]
* ACM0P2_18600: ATP-binding cassette domain-containing protein [K16012]
* ACM0P2_05530: ABC transporter permease subunit [K19228]
* ACM0P2_05525: oligopeptide/dipeptide ABC transporter ATP-binding protein [K19229]
